output_orthofinder_from_ec042 (PaulineGHG/aucomana): Bifidobacterium shunt
Organism: an organism or community that the file does not name
12 reactions and 18 genes.

1. transketolase 2
   D-sedoheptulose 7-phosphate + D-glyceraldehyde 3-phosphate <-> D-ribose 5-phosphate + D-xylulose 5-phosphate  (cytosol)
   Genes: (SF2507) or (SF2925)

2. ribose 5-phosphate isomerase A
   D-ribose 5-phosphate <-> D-ribulose 5-phosphate  (cytosol)
   Genes: SF2899

3. ribulose-phosphate 3-epimerase
   D-ribulose 5-phosphate <-> D-xylulose 5-phosphate  (cytosol)
   Genes: SF3404

4. enolase
   2-phospho-D-glycerate <-> H2O + phosphoenolpyruvate  (cytosol)
   Genes: SF2794

5. pyruvate kinase I
   phosphoenolpyruvate + ADP + H+ -> pyruvate + ATP  (cytosol)
   Genes: (SF1864) or (SF1705)

6. phosphoglycerate mutase 2
   2-phospho-D-glycerate <-> 3-phospho-D-glycerate  (cytosol)
   Genes: (SF3651) or (SF4427)

7. phosphoglycerate kinase
   3-phospho-D-glycerate + ATP <-> 3-phospho-D-glyceroyl phosphate + ADP  (cytosol)
   Genes: SF2911

8. glyceraldehyde-3-phosphate dehydrogenase C
   D-glyceraldehyde 3-phosphate + phosphate + NAD+ <-> H+ + 3-phospho-D-glyceroyl phosphate + NADH  (cytosol)
   Genes: (SF1795) or (SF1444)

9. Acetate kinase
   ATP + acetate <-> ADP + acetyl phosphate  (cytosol)
   Genes: (SF3155) or (SF2372)

10. Glucokinase
   D-glucopyranose + ATP -> D-glucopyranose 6-phosphate + ADP + H+  (cytosol)
   Genes: SF2454

11. glucose-6-phosphate isomerase
   D-glucopyranose 6-phosphate <-> β-D-fructofuranose 6-phosphate  (cytosol)
   Genes: SF4180

12. transaldolase A
   D-sedoheptulose 7-phosphate + D-glyceraldehyde 3-phosphate <-> β-D-fructofuranose 6-phosphate + D-erythrose 4-phosphate  (cytosol)
   Genes: (SF2506) or (SF0009)

Genes: SF2507, SF2925, SF2794, SF3651, SF4427, SF3155, SF2372, SF1795, SF1444, SF2454, SF1864, SF1705, SF4180, SF2911, SF2899, SF3404, SF2506, SF0009